# Lysine biosynthesis - Mycobacterium tuberculosis CTRI-2
KEGG pathway mto00300
Organism: Mycobacterium tuberculosis CTRI-2 (Prokaryotes > Bacteria > Actinomycetota > Mycobacterium)
Derived from the reference map by orthology, which does not show that the pathway is active here.
Class: Metabolism > Amino acid metabolism

[Lysine biosynthesis, succinyl-DAP pathway, aspartate => lysine (module M00016, complete in this genome)]
(1) L-Aspartate => 4-Phospho-L-aspartate. ATP + L-Aspartate <=> ADP + 4-Phospho-L-aspartate (R00480, EC 2.7.2.4). Catalysed by aspartate kinase: ask (MTCTRI2_3780).
(2) 4-Phospho-L-aspartate => L-Aspartate 4-semialdehyde. L-Aspartate 4-semialdehyde + Orthophosphate + NADP+ <=> 4-Phospho-L-aspartate + NADPH + H+ (R02291, EC 1.2.1.11). Catalysed by aspartate-semialdehyde dehydrogenase: asd (MTCTRI2_3779).
(3) L-Aspartate 4-semialdehyde => (2S,4S)-4-Hydroxy-2,3,4,5-tetrahydrodipicolinate. L-Aspartate 4-semialdehyde + Pyruvate <=> (2S,4S)-4-Hydroxy-2,3,4,5-tetrahydrodipicolinate + H2O (R10147, EC 4.3.3.7). Catalysed by 4-hydroxy-tetrahydrodipicolinate synthase: dapA (MTCTRI2_2806).
(4) (2S,4S)-4-Hydroxy-2,3,4,5-tetrahydrodipicolinate => 2,3,4,5-Tetrahydrodipicolinate. 2,3,4,5-Tetrahydrodipicolinate + NAD+ + H2O <=> (2S,4S)-4-Hydroxy-2,3,4,5-tetrahydrodipicolinate + NADH + H+ (R04198, EC 1.17.1.8). Catalysed by 4-hydroxy-tetrahydrodipicolinate reductase: dapB (MTCTRI2_2826). Alternatively: 2,3,4,5-Tetrahydrodipicolinate + NADP+ + H2O <=> (2S,4S)-4-Hydroxy-2,3,4,5-tetrahydrodipicolinate + NADPH + H+ (R04199, EC 1.17.1.8). Catalysed by 4-hydroxy-tetrahydrodipicolinate reductase: dapB.
(5) 2,3,4,5-Tetrahydrodipicolinate => N-Succinyl-2-L-amino-6-oxoheptanedioate. Succinyl-CoA + 2,3,4,5-Tetrahydrodipicolinate + H2O <=> CoA + N-Succinyl-2-L-amino-6-oxoheptanedioate (R04365, EC 2.3.1.117). Catalysed by 2,3,4,5-tetrahydropyridine-2,6-dicarboxylate N-succinyltransferase: MTCTRI2_1232.
(6) N-Succinyl-2-L-amino-6-oxoheptanedioate <=> N-Succinyl-LL-2,6-diaminoheptanedioate. N-Succinyl-LL-2,6-diaminoheptanedioate + 2-Oxoglutarate <=> N-Succinyl-2-L-amino-6-oxoheptanedioate + L-Glutamate (R04475, EC 2.6.1.17). Catalysed by acetylornithine/N-succinyldiaminopimelate aminotransferase: argD (MTCTRI2_1684); N-succinyldiaminopimelate aminotransferase: MTCTRI2_0881.
(7) N-Succinyl-LL-2,6-diaminoheptanedioate => LL-2,6-Diaminoheptanedioate. N-Succinyl-LL-2,6-diaminoheptanedioate + H2O <=> Succinate + LL-2,6-Diaminoheptanedioate (R02734, EC 3.5.1.18). Catalysed by succinyl-diaminopimelate desuccinylase: dapE (MTCTRI2_1233).
(8) LL-2,6-Diaminoheptanedioate <=> meso-2,6-Diaminoheptanedioate (R02735, EC 5.1.1.7). Catalysed by diaminopimelate epimerase: dapF (MTCTRI2_2778).
(9) meso-2,6-Diaminoheptanedioate => L-Lysine. meso-2,6-Diaminoheptanedioate <=> L-Lysine + CO2 (R00451, EC 4.1.1.20). Catalysed by diaminopimelate decarboxylase: lysA (MTCTRI2_1326).

[Further reactions]
meso-2,6-Diaminoheptanedioate => UDP-N-acetylmuramoyl-L-alanyl-gamma-D-glutamyl-meso-2,6-diaminopimelate. ATP + UDP-N-acetylmuramoyl-L-alanyl-D-glutamate + meso-2,6-Diaminoheptanedioate <=> ADP + Orthophosphate + UDP-N-acetylmuramoyl-L-alanyl-gamma-D-glutamyl-meso-2,6-diaminopimelate (R02788, EC 6.3.2.13). Catalysed by UDP-N-acetylmuramoyl-L-alanyl-D-glutamate--2,6-diaminopimelate ligase: murE (MTCTRI2_2194).
UDP-N-acetylmuramoyl-L-alanyl-gamma-D-glutamyl-meso-2,6-diaminopimelate => UDP-N-acetylmuramoyl-L-alanyl-D-glutamyl-6-carboxy-L-lysyl-D-alanyl-D-alanine. ATP + UDP-N-acetylmuramoyl-L-alanyl-gamma-D-glutamyl-meso-2,6-diaminopimelate + D-Alanyl-D-alanine <=> ADP + Orthophosphate + UDP-N-acetylmuramoyl-L-alanyl-D-glutamyl-6-carboxy-L-lysyl-D-alanyl-D-alanine (R04617, EC 6.3.2.10). Catalysed by UDP-N-acetylmuramoyl-tripeptide--D-alanyl-D-alanine ligase: murF (MTCTRI2_2193).
L-Homoserine <=> L-Aspartate 4-semialdehyde. L-Homoserine + NAD+ <=> L-Aspartate 4-semialdehyde + NADH + H+ (R01773, EC 1.1.1.3). Catalysed by homoserine dehydrogenase: thrA (MTCTRI2_1327).
L-Homoserine <=> L-Aspartate 4-semialdehyde. L-Homoserine + NADP+ <=> L-Aspartate 4-semialdehyde + NADPH + H+ (R01775, EC 1.1.1.3). Catalysed by homoserine dehydrogenase: thrA.

[Modules complete in this genome]
Lysine biosynthesis, succinyl-DAP pathway, aspartate => lysine (M00016)
